# Streptomycin biosynthesis - Mycobacterium tuberculosis RGTB423
KEGG pathway mti00521
Organism: Mycobacterium tuberculosis RGTB423 (Prokaryotes > Bacteria > Actinomycetota > Mycobacterium)
Genes are placed on KEGG's reference pathway by orthology. The organism may not use every step.
Only part of this genome's gene assignments is listed here.
Class: Metabolism > Biosynthesis of other secondary metabolites

dTDP-L-Rha biosynthesis, Glc-1P => dTDP-L-Rha (module M00793, complete in this genome)
1) D-Glucose 1-phosphate => dTDP-glucose. dTTP + D-Glucose 1-phosphate <=> Diphosphate + dTDP-glucose (R02328, EC 2.7.7.24). Catalysed by glucose-1-phosphate thymidylyltransferase: MRGA423_02105.
2) dTDP-glucose => dTDP-4-oxo-6-deoxy-D-glucose. dTDP-glucose <=> dTDP-4-oxo-6-deoxy-D-glucose + H2O (R06513, EC 4.2.1.46). Catalysed by dTDP-glucose 4,6-dehydratase: MRGA423_21825.
3) dTDP-4-oxo-6-deoxy-D-glucose <=> dTDP-4-dehydro-beta-L-rhamnose (R06514, EC 5.1.3.13). Catalysed by dTDP-4-dehydrorhamnose 3,5-epimerase: MRGA423_21830.
4) dTDP-4-dehydro-beta-L-rhamnose => dTDP-L-rhamnose. dTDP-L-rhamnose + NADP+ <=> dTDP-4-dehydro-beta-L-rhamnose + NADPH + H+ (R02777, EC 1.1.1.133). Catalysed by dTDP-4-dehydrorhamnose reductase: MRGA423_20470.

Further reactions
  D-Glucose 1-phosphate <=> D-Glucose 6-phosphate (R08639, EC 5.4.2.2). Catalysed by phosphoglucomutase: MRGA423_19110.
  D-Glucose 6-phosphate <=> 1D-myo-Inositol 3-phosphate (R07324, EC 5.5.1.4). Catalysed by myo-inositol-1-phosphate synthase: MRGA423_00280.
  1D-myo-Inositol 3-phosphate => myo-Inositol. 1D-myo-Inositol 3-phosphate + H2O <=> myo-Inositol + Orthophosphate (R01187, EC 3.1.3.25). Catalysed by myo-inositol-1(or 4)-monophosphatase: MRGA423_10000, MRGA423_16790.
  D-Glucose => D-Glucose 6-phosphate. ATP + D-Glucose <=> ADP + D-Glucose 6-phosphate (R00299, EC 2.7.1.2). Catalysed by glucokinase: MRGA423_04050.

Modules complete in this genome
  dTDP-L-Rha biosynthesis, Glc-1P => dTDP-L-Rha (M00793)
